A KEGG organism pathway
Organism: Staphylococcus aureus subsp. aureus ED133 (Prokaryotes > Bacteria > Bacilli > Staphylococcus)
Derived from the reference map by orthology, which does not show that the pathway is active here.

Reaction sequence 1:
Step 1: D-Ribulose 5-phosphate + Formaldehyde <=> D-arabino-Hex-3-ulose 6-phosphate (R05338, EC 4.1.2.43). Catalysed by 3-hexulose-6-phosphate synthase: SAOV_0605.
Step 2: D-arabino-Hex-3-ulose 6-phosphate <=> D-Fructose 6-phosphate (R05339, EC 5.3.1.27). Catalysed by 6-phospho-3-hexuloisomerase: SAOV_0606.
Step 3: D-Fructose 6-phosphate => D-Fructose 1,6-bisphosphate. ATP + D-Fructose 6-phosphate <=> ADP + D-Fructose 1,6-bisphosphate (R00756, EC 2.7.1.11). Catalysed by 6-phosphofructokinase 1: pfkA (SAOV_1686).
Step 4: D-Fructose 1,6-bisphosphate <=> D-Glyceraldehyde 3-phosphate. D-Fructose 1,6-bisphosphate <=> Glycerone phosphate + D-Glyceraldehyde 3-phosphate (R01068, EC 4.1.2.13). Catalysed by fructose-bisphosphate aldolase, class I: SAOV_2650; fructose-bisphosphate aldolase, class II: SAOV_2166c.

Further reactions:
* Glycine => L-Serine. 5,10-Methylenetetrahydrofolate + Glycine + H2O <=> Tetrahydrofolate + L-Serine (R00945, EC 2.1.2.1). Catalysed by glycine hydroxymethyltransferase: SAOV_2154c.
* 2-Phospho-D-glycerate <=> Phosphoenolpyruvate. 2-Phospho-D-glycerate <=> Phosphoenolpyruvate + H2O (R00658, EC 4.2.1.11). Catalysed by enolase 1/2/3: SAOV_0818.
* Acetate <=> Acetyl phosphate. ATP + Acetate <=> ADP + Acetyl phosphate (R00315, EC 2.7.2.1). Catalysed by acetate kinase: ackA (SAOV_1698).
* Acetyl phosphate <=> Acetyl-CoA. Acetyl-CoA + Orthophosphate <=> CoA + Acetyl phosphate (R00230, EC 2.3.1.8). Catalysed by phosphate acetyltransferase: pta (SAOV_0622).
* Acetate <=> Acetyl-CoA. ATP + Acetate + CoA <=> AMP + Diphosphate + Acetyl-CoA (R00235, EC 6.2.1.1). Catalysed by acetyl-CoA synthetase: SAOV_1719, SAOV_2653c.
* D-Fructose 1,6-bisphosphate => D-Fructose 6-phosphate. D-Fructose 1,6-bisphosphate + H2O <=> D-Fructose 6-phosphate + Orthophosphate (R00762, EC 3.1.3.11). Catalysed by fructose-1,6-bisphosphatase III: SAOV_2560.
* 3-Phospho-D-glycerate => 3-Phosphonooxypyruvate. 3-Phospho-D-glycerate + NAD+ <=> 3-Phosphonooxypyruvate + NADH + H+ (R01513, EC 1.1.1.95). Catalysed by D-3-phosphoglycerate dehydrogenase / 2-oxoglutarate reductase: SAOV_1710.
* L-Serine => 5,10-Methylenetetrahydromethanopterin. L-Serine + 5,6,7,8-Tetrahydromethanopterin <=> 5,10-Methylenetetrahydromethanopterin + Glycine + H2O (R09099, EC 2.1.2.1). Catalysed by glycine hydroxymethyltransferase: SAOV_2154c.
* 2-Phospho-D-glycerate <=> 3-Phospho-D-glycerate (R01518, EC 5.4.2.11, 5.4.2.12). Catalysed by 2,3-bisphosphoglycerate-dependent phosphoglycerate mutase: SAOV_0399, SAOV_2463c; 2,3-bisphosphoglycerate-independent phosphoglycerate mutase: SAOV_0817.
* Formate => CO2. Formate + NAD+ <=> H+ + CO2 + NADH (R00519, EC 1.17.1.9). Catalysed by formate dehydrogenase major subunit: SAOV_2349c.

The pathway described above: Methane metabolism - Staphylococcus aureus subsp. aureus ED133
KEGG pathway sue00680
Class: Metabolism > Energy metabolism

Methane is metabolized principally by methanotrophs and methanogens in the global carbon cycle. Methanotrophs consume methane as the only source of carbon, while methanogens produce methane as a metabolic byproduct. Methylotrophs, which are microorganisms that can obtain energy for growth by oxidizing one-carbon compounds, such as methanol and methane, are situated between methanotrophs and methanogens. Methanogens can obtain energy for growth by converting a limited number of substrates to methane under anaerobic conditions. Three types of methanogenic pathways are known: CO2 to methane, methanol to methane, and acetate to methane. Methanogens use 2-mercaptoethanesulfonate (CoM; coenzyme M) as the terminal methyl carrier in methanogenesis and have four enzymes for CoM biosynthesis. Coenzyme B-Coenzyme M heterodisulfide reductase (Hdr), requiring for the final reaction steps of methanogenic pathway, is divided into two types: cytoplasmic HdrABC in most methanogens and membrane-bound HdrED in Methanosarcina species. In methanotrophs and methyltrophs methane is oxidized to form formaldehyde, which is at the diverging point for further oxidation to CO2 for energy source and assimilation for biosynthesis. There are three pathways that convert formaldehyde to C2 or C3 compounds: serine pathway, ribulose monophosphate pathway, and xylulose monophosphate pathway. The first two pathways are found in prokaryotes and the third is found in yeast. As a special case of methylotrophs, various amines can be used as carbon sources in trimethylamine metabolism.

Modules complete in this genome:
* Formaldehyde assimilation, ribulose monophosphate pathway (M00345)
